Phenylalanine metabolism in Staphylococcus aureus M1060
Subsystem of AGORA2 Staphylococcus aureus M1060, a genome-scale metabolic model of Staphylococcus aureus M1060, version 2.01. It holds 11 reactions and 11 genes.

1. 3-deoxy-D-arabino-heptulosonate 7-phosphate synthetase, EC 4.1.2.15
   D-Erythrose 4-phosphate + H2O + Phosphoenolpyruvate => 2-Dehydro-3-deoxy-D-arabino-heptonate 7-phosphate + phosphate  (cytosol)
   Genes: unknown gene and I891_RS16045 and unknown gene

2. 3-dehydroquinate synthase, EC 4.2.3.4
   2-Dehydro-3-deoxy-D-arabino-heptonate 7-phosphate => 3-Dehydroquinate + phosphate  (cytosol)
   Genes: I891_RS14450

3. 3-dehydroquinate dehydratase, irreversible, EC 4.2.1.10
   3-Dehydroquinate => 3-Dehydroshikimate + H2O  (cytosol)
   Genes: I891_RS11315

4. shikimate dehydrogenase, EC 1.1.1.25
   3-Dehydroshikimate + H+ + NADPH <=> NADP+ + Shikimate  (cytosol)
   Genes: I891_RS15365

5. shikimate kinase, EC 2.7.1.71
   ATP + Shikimate => ADP + H+ + Shikimate 5-phosphate  (cytosol)
   Genes: 1303782.3.2211_1.peg

6. 3-phosphoshikimate 1-carboxyvinyltransferase, EC 2.5.1.19
   Phosphoenolpyruvate + Shikimate 5-phosphate <=> 5-O-(1-Carboxyvinyl)-3-phosphoshikimate + phosphate  (cytosol)
   Genes: 1303782.3.2081_6.peg

7. chorismate synthase, EC 4.2.3.5
   5-O-(1-Carboxyvinyl)-3-phosphoshikimate => chorismate + phosphate  (cytosol)
   Genes: 1303782.3.2083.peg

8. chorismate mutase, EC 5.4.99.5
   chorismate => Prephenate  (cytosol)
   Genes: 1303782.3.2406_10.peg

9. L-arogenate:2-oxoglutarate aminotransferase, EC 2.6.1.57
   L-Arogenate + Oxaloacetate <=> L-aspartate + Prephenate  (cytosol)
   Genes: 1303782.3.1365_17.peg or 1303782.3.2603_21.peg

10. prephenate dehydratase, EC 4.2.1.51
   H+ + Prephenate => CO2 + H2O + keto-phenylpyruvate  (cytosol)
   Genes: 1303782.3.2582_13.peg

11. Phenylalanine Transaminase, EC 2.6.1.1, 2.6.1.42, 2.6.1.5, 2.6.1.57, 2.6.1.58, 2.6.1.9
   2-Oxoglutarate + L-phenylalanine <=> L-glutamate + keto-phenylpyruvate  (cytosol)
   Genes: 1303782.3.1365_17.peg or 1303782.3.2603_21.peg

Genes: 1303782.3.2406_10.peg, 1303782.3.2083.peg, I891_RS16045, I891_RS14450, I891_RS11315, 1303782.3.1365_17.peg, 1303782.3.2603_21.peg, 1303782.3.2582_13.peg, 1303782.3.2081_6.peg, I891_RS15365, 1303782.3.2211_1.peg